# Nucleotide metabolism - Agrobacterium larrymoorei
KEGG pathway alf01232
Organism: Agrobacterium larrymoorei (Prokaryotes > Bacteria > Alphaproteobacteria > Agrobacterium)
Genes are placed on KEGG's reference pathway by orthology. The organism may not use every step.
Class: Pathway map

## Deoxyribonucleotide biosynthesis, ADP/GDP/CDP/UDP => dATP/dGTP/dCTP/dUTP (module M00053, complete in this genome)
(1) ADP => dADP. dADP + Thioredoxin disulfide + H2O <=> Thioredoxin + ADP (R02017, EC 1.17.4.1). Catalysed by ribonucleoside-diphosphate reductase alpha chain: CFBP5473_06745, nrdE (CFBP5473_14655); ribonucleoside-diphosphate reductase beta chain: nrdF (CFBP5473_14650).
(2) dADP <=> dATP. ATP + dADP <=> ADP + dATP (R01137, EC 2.7.4.6). Catalysed by nucleoside-diphosphate kinase: CFBP5473_09775.
(3) New starting compound: GDP => dGDP. dGDP + Thioredoxin disulfide + H2O <=> GDP + Thioredoxin (R02019, EC 1.17.4.1). Catalysed by ribonucleoside-diphosphate reductase alpha chain: CFBP5473_06745, nrdE; ribonucleoside-diphosphate reductase beta chain: nrdF.
(4) dGDP <=> dGTP. ATP + dGDP <=> ADP + dGTP (R01857, EC 2.7.4.6). Catalysed by nucleoside-diphosphate kinase: CFBP5473_09775.
(5) New starting compound: CDP => dCDP. dCDP + Thioredoxin disulfide + H2O <=> Thioredoxin + CDP (R02024, EC 1.17.4.1). Catalysed by ribonucleoside-diphosphate reductase alpha chain: CFBP5473_06745, nrdE; ribonucleoside-diphosphate reductase beta chain: nrdF.
(6) dCDP <=> dCTP. ATP + dCDP <=> ADP + dCTP (R02326, EC 2.7.4.6). Catalysed by nucleoside-diphosphate kinase: CFBP5473_09775.
(7) New starting compound: UDP <=> dUDP. dUDP + Thioredoxin disulfide + H2O <=> Thioredoxin + UDP (R02018, EC 1.17.4.1). Catalysed by ribonucleoside-diphosphate reductase alpha chain: CFBP5473_06745, nrdE; ribonucleoside-diphosphate reductase beta chain: nrdF.
(8) dUDP <=> dUTP. ATP + dUDP <=> ADP + dUTP (R02331, EC 2.7.4.6). Catalysed by nucleoside-diphosphate kinase: CFBP5473_09775.

## Pyrimidine deoxyribonucleotide biosynthesis, UDP => dTTP (module M00938, complete in this genome)
(1) UDP <=> dUDP. Reaction R02018 (CFBP5473_06745, nrdE, nrdF), as in step 7 of module M00053.
(2) dUDP <=> dUTP. Reaction R02331 (CFBP5473_09775), as in step 8 of module M00053.
(3) dUTP => dUMP. dUTP + H2O <=> dUMP + Diphosphate (R02100, EC 3.6.1.23). Catalysed by dUTP diphosphatase: CFBP5473_00385.
(4) dUMP => dTMP. dUMP + 5,10-Methylenetetrahydrofolate <=> Dihydrofolate + dTMP (R02101, EC 2.1.1.45). Catalysed by thymidylate synthase: CFBP5473_05800.
(5) dTMP => dTDP. ATP + dTMP <=> ADP + dTDP (R02094, EC 2.7.4.9). Catalysed by dTMP kinase: CFBP5473_08065.
(6) dTDP <=> dTTP. ATP + dTDP <=> ADP + dTTP (R02093, EC 2.7.4.6). Catalysed by nucleoside-diphosphate kinase: CFBP5473_09775.

## Guanine ribonucleotide biosynthesis, IMP => GDP,GTP (module M00050, complete in this genome)
(1) IMP => Xanthosine 5'-phosphate. IMP + NAD+ + H2O <=> Xanthosine 5'-phosphate + NADH + H+ (R01130, EC 1.1.1.205). Catalysed by IMP dehydrogenase: guaB (CFBP5473_12555).
(2) Xanthosine 5'-phosphate => GMP. ATP + Xanthosine 5'-phosphate + Ammonia <=> AMP + Diphosphate + GMP (R01230, EC 6.3.5.2). Catalysed by GMP synthase (glutamine-hydrolysing): CFBP5473_02115, guaA (CFBP5473_18450). Alternatively: ATP + Xanthosine 5'-phosphate + L-Glutamine + H2O <=> AMP + Diphosphate + GMP + L-Glutamate (R01231, EC 6.3.5.2). Catalysed by GMP synthase (glutamine-hydrolysing): CFBP5473_02115, guaA.
(3) GMP <=> GDP. ATP + GMP <=> ADP + GDP (R00332, EC 2.7.4.8). Catalysed by guanylate kinase: CFBP5473_09870.
(4) GDP <=> GTP. ATP + GDP <=> ADP + GTP (R00330, EC 2.7.4.6). Catalysed by nucleoside-diphosphate kinase: CFBP5473_09775.

## Pyrimidine ribonucleotide biosynthesis, UMP => UDP/UTP,CDP/CTP (module M00052, complete in this genome)
(1) UMP <=> UDP. ATP + UMP <=> ADP + UDP (R00158, EC 2.7.4.22). Catalysed by uridylate kinase: CFBP5473_07230.
(2) UDP <=> UTP. ATP + UDP <=> ADP + UTP (R00156, EC 2.7.4.6). Catalysed by nucleoside-diphosphate kinase: CFBP5473_09775.
(3) UTP => CTP. ATP + UTP + Ammonia <=> ADP + Orthophosphate + CTP (R00571, EC 6.3.4.2). Catalysed by CTP synthase: CFBP5473_08265. Alternatively: ATP + UTP + L-Glutamine + H2O <=> ADP + Orthophosphate + CTP + L-Glutamate (R00573, EC 6.3.4.2). Catalysed by CTP synthase: CFBP5473_08265.
(4) CTP <=> CDP. ATP + CDP <=> ADP + CTP (R00570, EC 2.7.4.6). Catalysed by nucleoside-diphosphate kinase: CFBP5473_09775.

## Adenine ribonucleotide degradation, AMP => Urate (module M00958, complete in this genome)
(1) AMP => IMP. Reaction R00181. No gene is listed for this step.
(2) IMP => Inosine. IMP + H2O <=> Inosine + Orthophosphate (R01126, EC 3.1.3.5). Catalysed by 5'/3'-nucleotidase: surE (CFBP5473_06940); 5'-nucleotidase / UDP-sugar diphosphatase: CFBP5473_03205.
(3) From the substrate of step 1: AMP => Adenosine. AMP + H2O <=> Adenosine + Orthophosphate (R00183, EC 3.1.3.5). Catalysed by 5'/3'-nucleotidase: surE; 5'-nucleotidase / UDP-sugar diphosphatase: CFBP5473_03205.
(4) Adenosine => Inosine. Adenosine + H2O <=> Inosine + Ammonia (R01560, EC 3.5.4.4). Catalysed by adenosine deaminase: CFBP5473_00030; purine-nucleoside/S-methyl-5'-thioadenosine phosphorylase / adenosine deaminase: pgeF (CFBP5473_04870).
(5) Inosine <=> Hypoxanthine. Inosine + Orthophosphate <=> Hypoxanthine + alpha-D-Ribose 1-phosphate (R01863, EC 2.4.2.1). Catalysed by purine-nucleoside phosphorylase: CFBP5473_00410; purine-nucleoside/S-methyl-5'-thioadenosine phosphorylase / adenosine deaminase: pgeF.
(6) Hypoxanthine => Xanthine. Hypoxanthine + NAD+ + H2O <=> Xanthine + NADH + H+ (R01768, EC 1.17.1.4). Catalysed by xanthine dehydrogenase YagR molybdenum-binding subunit: CFBP5473_14875, CFBP5473_17100; xanthine dehydrogenase YagS FAD-binding subunit: CFBP5473_14880, CFBP5473_17105; xanthine dehydrogenase small subunit: xdhA (CFBP5473_03895); xanthine dehydrogenase large subunit: xdhB (CFBP5473_03885); xanthine dehydrogenase YagT iron-sulfur-binding subunit: CFBP5473_14885, paoA (CFBP5473_17110).
(7) Xanthine => Urate. Xanthine + NAD+ + H2O <=> Urate + NADH + H+ (R02103, EC 1.17.1.4). Catalysed by xanthine dehydrogenase YagR molybdenum-binding subunit: CFBP5473_14875, CFBP5473_17100; xanthine dehydrogenase YagS FAD-binding subunit: CFBP5473_14880, CFBP5473_17105; xanthine dehydrogenase small subunit: xdhA; xanthine dehydrogenase large subunit: xdhB; xanthine dehydrogenase YagT iron-sulfur-binding subunit: CFBP5473_14885, paoA.

## Adenine ribonucleotide biosynthesis, IMP => ADP,ATP (module M00049, complete in this genome)
(1) IMP => N6-(1,2-Dicarboxyethyl)-AMP. GTP + IMP + L-Aspartate <=> GDP + Orthophosphate + N6-(1,2-Dicarboxyethyl)-AMP (R01135, EC 6.3.4.4). Catalysed by adenylosuccinate synthase: CFBP5473_04160.
(2) N6-(1,2-Dicarboxyethyl)-AMP => AMP. N6-(1,2-Dicarboxyethyl)-AMP <=> Fumarate + AMP (R01083, EC 4.3.2.2). Catalysed by adenylosuccinate lyase: CFBP5473_06810.
(3) AMP <=> ADP. ATP + AMP <=> 2 ADP (R00127, EC 2.7.4.3). Catalysed by adenylate kinase: CFBP5473_06360.
(4) ADP <=> ATP. ATP + NDP <=> ADP + Nucleoside triphosphate (R00331, EC 2.7.4.6). Catalysed by nucleoside-diphosphate kinase: CFBP5473_09775.

## Guanine ribonucleotide degradation, GMP => Urate (module M00959, complete in this genome)
(1) GMP => Guanosine. GMP + H2O <=> Guanosine + Orthophosphate (R01227, EC 3.1.3.5). Catalysed by 5'/3'-nucleotidase: surE; 5'-nucleotidase / UDP-sugar diphosphatase: CFBP5473_03205.
(2) Guanosine <=> Guanine. Guanosine + Orthophosphate <=> Guanine + alpha-D-Ribose 1-phosphate (R02147, EC 2.4.2.1). Catalysed by purine-nucleoside phosphorylase: CFBP5473_00410; purine-nucleoside/S-methyl-5'-thioadenosine phosphorylase / adenosine deaminase: pgeF.
(3) Guanine => Xanthine. Guanine + H2O <=> Xanthine + Ammonia (R01676, EC 3.5.4.3). Catalysed by guanine deaminase: guaD (CFBP5473_03850).
(4) Xanthine => Urate. Reaction R02103 (CFBP5473_14875, CFBP5473_17100, CFBP5473_14880, CFBP5473_17105, xdhA, xdhB, CFBP5473_14885, paoA), as in step 7 of module M00958.

## Further reactions
AMP => Adenine. AMP + H2O <=> Adenine + D-Ribose 5-phosphate (R00182, EC 3.2.2.4). Catalysed by AMP nucleosidase: amn (CFBP5473_10400).
Adenine <=> AMP. AMP + Diphosphate <=> Adenine + 5-Phospho-alpha-D-ribose 1-diphosphate (R00190, EC 2.4.2.7). Catalysed by adenine phosphoribosyltransferase: CFBP5473_04755.
Adenine => Hypoxanthine. Adenine + H2O <=> Hypoxanthine + Ammonia (R01244, EC 3.5.4.2). Catalysed by adenine deaminase: ade (CFBP5473_03985), CFBP5473_19655.
Hypoxanthine => IMP. IMP + Diphosphate <=> Hypoxanthine + 5-Phospho-alpha-D-ribose 1-diphosphate (R01132, EC 2.4.2.8). Catalysed by hypoxanthine phosphoribosyltransferase: hpt (CFBP5473_18280).
dGTP => Deoxyguanosine. dGTP + H2O <=> Deoxyguanosine + Triphosphate (R01856, EC 3.1.5.1). Catalysed by dGTPase: CFBP5473_06890.
dGMP => Deoxyguanosine. dGMP + H2O <=> Deoxyguanosine + Orthophosphate (R01968, EC 3.1.3.5, 3.1.3.89). Catalysed by 5'/3'-nucleotidase: surE; 5'-nucleotidase: CFBP5473_10145; 5'-nucleotidase / UDP-sugar diphosphatase: CFBP5473_03205.
Deoxyguanosine <=> Guanine. Deoxyguanosine + Orthophosphate <=> Guanine + 2-Deoxy-D-ribose 1-phosphate (R01969, EC 2.4.2.1). Catalysed by purine-nucleoside phosphorylase: CFBP5473_00410.
Guanine => GMP. GMP + Diphosphate <=> Guanine + 5-Phospho-alpha-D-ribose 1-diphosphate (R01229, EC 2.4.2.22, 2.4.2.8). Catalysed by hypoxanthine phosphoribosyltransferase: hpt; xanthine phosphoribosyltransferase: CFBP5473_06755.
dGMP <=> dGDP. ATP + dGMP <=> ADP + dGDP (R02090, EC 2.7.4.8). Catalysed by guanylate kinase: CFBP5473_09870.
Uracil => UMP. UMP + Diphosphate <=> Uracil + 5-Phospho-alpha-D-ribose 1-diphosphate (R00966, EC 2.4.2.9). Catalysed by uracil phosphoribosyltransferase: CFBP5473_00025.
UMP => Uridine. UMP + H2O <=> Uridine + Orthophosphate (R00963, EC 3.1.3.5). Catalysed by 5'/3'-nucleotidase: surE; 5'-nucleotidase / UDP-sugar diphosphatase: CFBP5473_03205.
CMP => Cytidine. CMP + H2O <=> Cytidine + Orthophosphate (R00511, EC 3.1.3.5). Catalysed by 5'/3'-nucleotidase: surE; 5'-nucleotidase / UDP-sugar diphosphatase: CFBP5473_03205.
CMP <=> CDP. ATP + CMP <=> ADP + CDP (R00512, EC 2.7.4.25). Catalysed by CMP/dCMP kinase: CFBP5473_18975.
Cytidine => Uridine. Cytidine + H2O <=> Uridine + Ammonia (R01878, EC 3.5.4.5). Catalysed by cytidine deaminase: CFBP5473_00415.
dUMP => dUDP. ATP + dUMP <=> ADP + dUDP (R02098, EC 2.7.4.9). Catalysed by dTMP kinase: CFBP5473_08065.
dUMP => Deoxyuridine. dUMP + H2O <=> Deoxyuridine + Orthophosphate (R02102, EC 3.1.3.5, 3.1.3.89). Catalysed by 5'/3'-nucleotidase: surE; 5'-nucleotidase: CFBP5473_10145; 5'-nucleotidase / UDP-sugar diphosphatase: CFBP5473_03205.
Deoxyuridine => dUMP. ATP + Deoxyuridine <=> ADP + dUMP (R02099, EC 2.7.1.21). Catalysed by thymidine kinase: CFBP5473_04020.
dCMP => Deoxycytidine. dCMP + H2O <=> Deoxycytidine + Orthophosphate (R01664, EC 3.1.3.5, 3.1.3.89). Catalysed by 5'/3'-nucleotidase: surE; 5'-nucleotidase: CFBP5473_10145; 5'-nucleotidase / UDP-sugar diphosphatase: CFBP5473_03205.
dCMP <=> dCDP. ATP + dCMP <=> ADP + dCDP (R01665, EC 2.7.4.25). Catalysed by CMP/dCMP kinase: CFBP5473_18975.
Deoxycytidine => Deoxyuridine. Deoxycytidine + H2O <=> Deoxyuridine + Ammonia (R02485, EC 3.5.4.5). Catalysed by cytidine deaminase: CFBP5473_00415.
dCTP => dUTP. dCTP + H2O <=> dUTP + Ammonia (R02325, EC 3.5.4.13). Catalysed by dCTP deaminase: CFBP5473_13670.
dTMP => Thymidine. dTMP + H2O <=> Thymidine + Orthophosphate (R01569, EC 3.1.3.5, 3.1.3.89). Catalysed by 5'/3'-nucleotidase: surE; 5'-nucleotidase: CFBP5473_10145; 5'-nucleotidase / UDP-sugar diphosphatase: CFBP5473_03205.
Thymidine => dTMP. ATP + Thymidine <=> ADP + dTMP (R01567, EC 2.7.1.21). Catalysed by thymidine kinase: CFBP5473_04020.
Thymidine <=> Thymine. Thymidine + Orthophosphate <=> Thymine + 2-Deoxy-D-ribose 1-phosphate (R01570, EC 2.4.2.4). Catalysed by thymidine phosphorylase: deoA (CFBP5473_00400).
dTTP => dTMP. dTTP + H2O <=> dTMP + Diphosphate (R11323, EC 3.6.1.9, 3.6.1.-). Catalysed by nucleoside triphosphate diphosphatase: mazG (CFBP5473_07900); nucleoside triphosphate pyrophosphatase: CFBP5473_01220, CFBP5473_12805.
Adenosine <=> Adenine. Adenosine + Orthophosphate <=> Adenine + alpha-D-Ribose 1-phosphate (R01561, EC 2.4.2.1). Catalysed by purine-nucleoside phosphorylase: CFBP5473_00410; purine-nucleoside/S-methyl-5'-thioadenosine phosphorylase / adenosine deaminase: pgeF.
Xanthine => Xanthosine 5'-phosphate. Xanthosine 5'-phosphate + Diphosphate <=> Xanthine + 5-Phospho-alpha-D-ribose 1-diphosphate (R02142, EC 2.4.2.22, 2.4.2.8). Catalysed by hypoxanthine phosphoribosyltransferase: hpt; xanthine phosphoribosyltransferase: CFBP5473_06755.
Xanthosine 5'-phosphate => Xanthosine. Xanthosine 5'-phosphate + H2O <=> Xanthosine + Orthophosphate (R02719, EC 3.1.3.5). Catalysed by 5'/3'-nucleotidase: surE; 5'-nucleotidase / UDP-sugar diphosphatase: CFBP5473_03205.
Xanthosine <=> Xanthine. Xanthosine + Orthophosphate <=> Xanthine + alpha-D-Ribose 1-phosphate (R02297, EC 2.4.2.1). Catalysed by purine-nucleoside phosphorylase: CFBP5473_00410.
ATP => AMP. ATP + H2O <=> AMP + Diphosphate (R00087, EC 3.6.1.9). Catalysed by nucleoside triphosphate diphosphatase: mazG.
GTP => GMP. GTP + H2O <=> GMP + Diphosphate (R00426, EC 3.6.1.9). Catalysed by nucleoside triphosphate diphosphatase: mazG.
UTP => UMP. UTP + H2O <=> UMP + Diphosphate (R00662, EC 3.6.1.9, 3.6.1.-). Catalysed by nucleoside triphosphate diphosphatase: mazG; nucleoside triphosphate pyrophosphatase: CFBP5473_01220, CFBP5473_12805.
CTP => CMP. CTP + H2O <=> CMP + Diphosphate (R00515, EC 3.6.1.9, 3.6.1.-). Catalysed by nucleoside triphosphate diphosphatase: mazG; nucleoside triphosphate pyrophosphatase: CFBP5473_01220, CFBP5473_12805.
XTP => Xanthosine 5'-phosphate. XTP + H2O <=> Xanthosine 5'-phosphate + Diphosphate (R02720, EC 3.6.1.66). Catalysed by XTP/dITP diphosphohydrolase: rdgB (CFBP5473_14320).
dIDP <=> dITP. ATP + dIDP <=> ADP + dITP (R03530, EC 2.7.4.6). Catalysed by nucleoside-diphosphate kinase: CFBP5473_09775.
dITP => 2'-Deoxyinosine 5'-phosphate. dITP + H2O <=> 2'-Deoxyinosine 5'-phosphate + Diphosphate (R03531, EC 3.6.1.66). Catalysed by XTP/dITP diphosphohydrolase: rdgB.
2'-Deoxyinosine 5'-phosphate => Deoxyinosine. 2'-Deoxyinosine 5'-phosphate + H2O <=> Deoxyinosine + Orthophosphate (R12958, EC 3.1.3.5, 3.1.3.89). Catalysed by 5'/3'-nucleotidase: surE; 5'-nucleotidase: CFBP5473_10145; 5'-nucleotidase / UDP-sugar diphosphatase: CFBP5473_03205.
Deoxyinosine <=> Hypoxanthine. Deoxyinosine + Orthophosphate <=> Hypoxanthine + 2-Deoxy-D-ribose 1-phosphate (R02748, EC 2.4.2.1). Catalysed by purine-nucleoside phosphorylase: CFBP5473_00410.
IDP <=> ITP. ATP + IDP <=> ADP + ITP (R00722, EC 2.7.4.6). Catalysed by nucleoside-diphosphate kinase: CFBP5473_09775.
dAMP <=> dADP. ATP + dAMP <=> ADP + dADP (R01547, EC 2.7.4.3). Catalysed by adenylate kinase: CFBP5473_06360.
dAMP => Deoxyadenosine. dAMP + H2O <=> Deoxyadenosine + Orthophosphate (R02088, EC 3.1.3.5, 3.1.3.89). Catalysed by 5'/3'-nucleotidase: surE; 5'-nucleotidase: CFBP5473_10145; 5'-nucleotidase / UDP-sugar diphosphatase: CFBP5473_03205.
Deoxyadenosine => Deoxyinosine. Deoxyadenosine + H2O <=> Deoxyinosine + Ammonia (R02556, EC 3.5.4.4). Catalysed by adenosine deaminase: CFBP5473_00030.
Deoxyadenosine <=> Adenine. Deoxyadenosine + Orthophosphate <=> Adenine + 2-Deoxy-D-ribose 1-phosphate (R02557, EC 2.4.2.1). Catalysed by purine-nucleoside phosphorylase: CFBP5473_00410.

## Modules complete in this genome
Adenine ribonucleotide biosynthesis, IMP => ADP,ATP (M00049)
Guanine ribonucleotide biosynthesis, IMP => GDP,GTP (M00050)
Pyrimidine ribonucleotide biosynthesis, UMP => UDP/UTP,CDP/CTP (M00052)
Deoxyribonucleotide biosynthesis, ADP/GDP/CDP/UDP => dATP/dGTP/dCTP/dUTP (M00053)
Pyrimidine deoxyribonucleotide biosynthesis, UDP => dTTP (M00938)
Guanine ribonucleotide degradation, GMP => Urate (M00959)
Adenine ribonucleotide degradation, AMP => Urate (M00958)
